One subsystem of EMBL GEMs Sporobacter termitidis DSM 10068, a genome-scale metabolic model of Sporobacter termitidis DSM 10068: 8 reactions and 10 genes.
The model file names no subsystems; reactions are grouped by the subsystem or pathway that their identifiers have in BiGG, VMH, KEGG or MetaCyc, so a group may be only a fragment of its pathway.

- ATP + (R)-Glycerate => D-Glycerate 2-phosphate + ADP + H+ in the cytosol. Glycerate kinase (EC 2.7.1.31), no gene assigned.
- 3-Phospho-D-glycerate + NAD+ => 3-Phosphohydroxypyruvate + H+ + NADH in the cytosol. Phosphoglycerate dehydrogenase (EC 1.1.1.95), encoded by WP_073079437.1 or WP_073080074.1.
- 3-Phosphohydroxypyruvate + L-Glutamate => 2-Oxoglutarate + O-Phospho-L-serine in the cytosol. Phosphoserine transaminase (EC 2.6.1.52), encoded by WP_073079433.1.
- H2O + O-Phospho-L-serine => Phosphate + L-Serine in the cytosol. Phosphoserine phosphatase (L-serine) (EC 3.1.3.3), encoded by WP_073079529.1.
- L-Serine + 5,6,7,8-Tetrahydrofolate <=> Glycine + H2O + 5,10-Methylenetetrahydrofolate in the cytosol. Glycine hydroxymethyltransferase, reversible (EC 2.1.2.1), encoded by WP_073077297.1.
- Acetyl-CoA + Glycine <=> L-2-Amino-3-oxobutanoate + CoA in the cytosol. Glycine C-acetyltransferase (EC 2.3.1.37), encoded by WP_073079111.1 or WP_073079704.1.
- L-Serine => Ammonium + Pyruvate in the cytosol. L-serine deaminase (EC 4.3.1.19), encoded by WP_073075850.1.
- NAD+ + L-Threonine => L-2-Amino-3-oxobutanoate + H+ + NADH in the cytosol. L-threonine dehydrogenase (EC 1.1.1.103), encoded by WP_073079698.1 or WP_073079732.1.

Subsystem: Glycine and Serine Metabolism